KBase model GCF_000145255.1: Oxidative Phosphorylation
Organism: Gallionella capsiferriformans ES-2
6 reactions and 14 genes.
The model file names no subsystems; reactions are grouped by the subsystem or pathway that their identifiers have in BiGG, VMH, KEGG or MetaCyc, so a group may be only a fragment of its pathway.

1. hydrogenase (ubiquinone-8: 2 protons) (rxn10118_c0), EC 1.18.99.1
   2 H+ [cytosol] + H2 [cytosol] + Ubiquinone-8 [cytosol] -> 2 H+ [extracellular space] + Ubiquinol-8 [cytosol]
   Genes: GALF_RS11870 and GALF_RS11915 and GALF_RS11865

2. succinate dehyrdogenase (rxn10126_c0)
   FADH2 + Ubiquinone-8 -> FAD + H+ + Ubiquinol-8  (cytosol)
   Genes: (GALF_RS06685 and GALF_RS06680) or GALF_RS06670 or GALF_RS06675

3. quinone reductase (rxn08976_c0), EC 1.6.5.2, 1.6.5.3
   NADH + H+ + 2-Demethylmenaquinone 8 -> NAD + 2-Demethylmenaquinol 8  (cytosol)
   Genes: GALF_RS01630

4. NAD(P) transhydrogenase (rxn10125_c0), EC 1.6.1.1
   NADH [cytosol] + NADP [cytosol] + 2 H+ [extracellular space] <-> NAD [cytosol] + NADPH [cytosol] + 2 H+ [cytosol]
   Genes: (GALF_RS06615 and GALF_RS06610) or GALF_RS00420

5. NADH dehydrogenase (menaquinone-8 & 0 protons) (rxn08971_c0), EC 1.6.5.3
   NADH + H+ + Menaquinone 8 -> NAD + Menaquinol 8  (cytosol)
   Genes: GALF_RS01630

6. cytochrome oxidase bd (menaquinol-8: 2 protons) (rxn10806_c0)
   0.5 O2 [cytosol] + 2 H+ [cytosol] + Menaquinol 8 [cytosol] -> H2O [cytosol] + 2 H+ [extracellular space] + Menaquinone 8 [cytosol]
   Genes: (GALF_RS08825 and GALF_RS02080) or GALF_RS11915 or GALF_RS11910 or GALF_RS06670

Genes: GALF_RS11870, GALF_RS11915, GALF_RS11865, GALF_RS06685, GALF_RS06680, GALF_RS06670, GALF_RS06675, GALF_RS01630, GALF_RS06615, GALF_RS06610, GALF_RS00420, GALF_RS08825, GALF_RS02080, GALF_RS11910